PEP-dependent transporter in an organism or community that the file does not name
Subsystem of bin_41 (hariszaf/microbetag), a genome-scale metabolic model of an organism or community that the file does not name. It holds 4 reactions.
The model file names no subsystems; reactions are grouped by the subsystem or pathway that their identifiers have in BiGG, VMH, KEGG or MetaCyc, so a group may be only a fragment of its pathway.

- L-fuculose [extracellular space] + Phosphoenolpyruvate [cytosol] -> L-Fuculose 1-phosphate [cytosol] + Pyruvate [cytosol]. FUCpts, no gene assigned.
- H2O [cytosol] + 2(alpha-D-Mannosyl-6-phosphate)-D-glycerate [extracellular space] + Phosphoenolpyruvate [cytosol] -> 3 H+ [cytosol] + 2(alpha-D-Mannosyl-6-phosphate)-D-glycerate [cytosol] + Phosphate [cytosol] + Pyruvate [cytosol]. MAN6Gpts, no gene assigned.
- Phosphoenolpyruvate [cytosol] + D-Sorbitol [extracellular space] -> Pyruvate [cytosol] + D-Sorbitol 6-phosphate [cytosol]. D-sorbitol transport via PEP:Pyr PTS, no gene assigned. MetaNetX MNXR104290.
- Phosphoenolpyruvate [cytosol] + Tagatose [extracellular space] -> Pyruvate [cytosol] + D-Tagatose 6-phosphate [cytosol]. TGTpts, no gene assigned.